TRUNC_100 (petemeng/metagenomics-best-practices): dTDP-4-O-demethyl-beta-L-noviose biosynthesis
Organism: an organism or community that the file does not name
3 reactions and 3 genes.

- Glucose-1-phosphate + TTP <=> PPi + dTDPglucose in the cytosol. dTTP:alpha-D-glucose-1-phosphate thymidylyltransferase (EC 2.7.7.24), encoded by TRUNC_100__k141_21507_33.
- dTDPglucose => H2O + dTDP-4-oxo-6-deoxy-D-glucose in the cytosol. dTDPglucose 4,6-hydro-lyase (EC 4.2.1.46), encoded by TRUNC_100__k141_21924_17.
- dTDP-4-oxo-6-deoxy-D-glucose <=> dTDP-4-oxo-L-rhamnose in the cytosol. dTDP-4-dehydro-6-deoxy-D-glucose 3,5-epimerase (EC 5.1.3.13), encoded by TRUNC_100__k141_21507_32.